BiGGr 562_17622: Tyrosine, Tryptophan, and Phenylalanine Metabolism
Organism: Escherichia coli (genome 562.17622)
24 reactions and 24 genes.
The model file names no subsystems; reactions are grouped by the subsystem or pathway that their identifiers have in BiGG, VMH, KEGG or MetaCyc, so a group may be only a fragment of its pathway.

- D-erythrose 4-phosphate(2-) + H2O + phosphonatoenolpyruvate => 7-phospho-2-dehydro-3-deoxy-D-arabino-heptonate + phosphate in the cytosol. 3-deoxy-D-arabino-heptulosonate 7-phosphate synthetase (EC 2.5.1.54), encoded by EPDCJKAB_01213 or EPDCJKAB_03170 or EPDCJKAB_02165.
- 7-phospho-2-dehydro-3-deoxy-D-arabino-heptonate => 3-dehydroquinate + phosphate in the cytosol. 3-dehydroquinate synthase (EC 4.2.3.4), encoded by EPDCJKAB_00335.
- 3-dehydroquinate => 3-dehydroshikimate + H2O in the cytosol. 3-dehydroquinate dehydratase, irreversible (EC 4.2.1.10), encoded by EPDCJKAB_02176.
- 3-dehydroshikimate + hydron + NADPH(4-) <=> NADP(3-) + shikimate in the cytosol. shikimate dehydrogenase (EC 1.1.1.25, 1.1.1.282), encoded by EPDCJKAB_00440 or EPDCJKAB_02177.
- NADP(3-) + (-)-quinic acid => 3-dehydroquinate + 2 hydron + NADPH(4-) in the cytosol. Quinate dehydrogenase (NADP), encoded by EPDCJKAB_02177.
- 1-(2-carboxylatophenylamino)-1-deoxy-D-ribulose 5-phosphate(3-) + hydron => (1S,2R)-1-C-(indol-3-yl)glycerol 3-phosphate(2-) + CO2 + H2O in the cytosol. indole-3-glycerol-phosphate synthase (EC 4.1.1.48), encoded by EPDCJKAB_02493.
- (1S,2R)-1-C-(indol-3-yl)glycerol 3-phosphate(2-) => glyceraldehyde 3-phosphate(2-) + 3H-indole in the cytosol. tryptophan synthase (indoleglycerol phosphate) (EC 4.1.2.8, 4.2.1.20), encoded by EPDCJKAB_02495 and EPDCJKAB_02494.
- H2O + L-tryptophan zwitterion <=> 3H-indole + ammonium + pyruvate in the cytosol. Tryptophanase (L-tryptophan) (EC 4.1.99.1), encoded by EPDCJKAB_04737.
- 3H-indole + L-serine => H2O + L-tryptophan zwitterion in the cytosol. tryptophan synthase (indole) (EC 4.2.1.122, 4.2.1.20), encoded by EPDCJKAB_02495 and EPDCJKAB_02494.
- (1S,2R)-1-C-(indol-3-yl)glycerol 3-phosphate(2-) + L-serine => glyceraldehyde 3-phosphate(2-) + H2O + L-tryptophan zwitterion in the cytosol. tryptophan synthase (indoleglycerol phosphate) (EC 4.2.1.20), encoded by EPDCJKAB_02495 and EPDCJKAB_02494.
- hydron + prephenate(2-) => CO2 + H2O + keto-phenylpyruvate in the cytosol. prephenate dehydratase (EC 4.2.1.51, 4.2.1.91), encoded by EPDCJKAB_01215.
- 2-oxoglutarate(2-) + L-phenylalanine zwitterion <=> L-glutamate(1-) + keto-phenylpyruvate in the cytosol. phenylalanine transaminase (EC 2.6.1.1, 2.6.1.5, 2.6.1.57), encoded by EPDCJKAB_04360 or EPDCJKAB_02945 or EPDCJKAB_04678.
- 2-oxoglutarate(2-) + L-tyrosine <=> 3-(4-hydroxyphenyl)pyruvate + L-glutamate(1-) in the cytosol. tyrosine transaminase (EC 2.6.1.1, 2.6.1.5, 2.6.1.57), encoded by EPDCJKAB_04360 or EPDCJKAB_02945 or EPDCJKAB_04678.
- ATP(4-) + shikimate => ADP(3-) + hydron + 3-phosphonatoshikimate(3-) in the cytosol. shikimate kinase (EC 2.7.1.71), encoded by EPDCJKAB_00334 or EPDCJKAB_03522.
- phosphonatoenolpyruvate + 3-phosphonatoshikimate(3-) <=> 5-O-(1-carboxylatovinyl)-3-phosphonatoshikimate + phosphate in the cytosol. 3-phosphoshikimate 1-carboxyvinyltransferase (EC 2.5.1.19), encoded by EPDCJKAB_03020.
- 5-O-(1-carboxylatovinyl)-3-phosphonatoshikimate => chorismate(2-) + phosphate in the cytosol. chorismate synthase (EC 4.2.3.5), encoded by EPDCJKAB_01451.
- chorismate(2-) + L-glutamine => anthranilate + L-glutamate(1-) + hydron + pyruvate in the cytosol. anthranilate synthase (EC 4.1.3.27), encoded by EPDCJKAB_02492 and EPDCJKAB_02490.
- anthranilate + 5-O-phosphonato-alpha-D-ribofuranosyl diphosphate(5-) => diphosphate(3-) + N-(5-phosphonato-beta-D-ribosyl)anthranilate in the cytosol. anthranilate phosphoribosyltransferase (EC 2.4.2.18), encoded by EPDCJKAB_02492.
- N-(5-phosphonato-beta-D-ribosyl)anthranilate => 1-(2-carboxylatophenylamino)-1-deoxy-D-ribulose 5-phosphate(3-) in the cytosol. phosphoribosylanthranilate isomerase (irreversible) (EC 5.3.1.24), encoded by EPDCJKAB_02493.
- acetyl-CoA(4-) + anthranilate => N-acetylanthranilate + coenzyme A(4-) in the cytosol. acetyl-CoA:anthranilate acetyltransferase, encoded by EPDCJKAB_02354.
- chorismate(2-) => prephenate(2-) in the cytosol. chorismate mutase (EC 5.4.99.5), encoded by EPDCJKAB_01215 or EPDCJKAB_01214.
- NAD(1-) + prephenate(2-) => 3-(4-hydroxyphenyl)pyruvate + CO2 + NADH(2-) in the cytosol. prephenate dehydrogenase (EC 1.3.1.12), encoded by EPDCJKAB_01214.
- H2O + O(4)-phosphonatotyrosine(2-) => phosphate + L-tyrosine in the periplasm. phospho-L-tyrosine phosphatase (periplasmic), encoded by EPDCJKAB_04350.
- NAD(1-) + (-)-quinic acid => 3-dehydroquinate + 2 hydron + NADH(2-) in the cytosol. Quinate dehydrogenase (EC 1.1.1.24, 1.1.1.282), encoded by EPDCJKAB_02177.